Glycerophospholipid metabolism in an organism or community that the file does not name
Subsystem of SRR9206149.asm1 (Gibbons-Lab/2021_microbiome_course_data), a genome-scale metabolic model of an organism or community that the file does not name. It holds 110 reactions and 21 genes.
The model file names no subsystems; reactions are grouped by the subsystem or pathway that their identifiers have in BiGG, VMH, KEGG or MetaCyc, so a group may be only a fragment of its pathway.

1. 2-acyl-glycerophospho-ethanolamine acyltransferase (n-C14:0) (2AGPEAT140)
   2-Acyl-sn-glycero-3-phosphoethanolamine (n-C14:0) + ATP + Tetradecanoate (n-C14:0) → AMP + Phosphatidylethanolamine (ditetradecanoyl, n-C14:0) + Diphosphate  (cytosol)
   Genes: k141_128_123 or k141_96_17
   MetaNetX MNXR94758

2. 2-acyl-glycerophospho-ethanolamine acyltransferase (n-C16:0) (2AGPEAT160), EC 2.3.1.40
   2-Acyl-sn-glycero-3-phosphoethanolamine (n-C16:0) + ATP + Hexadecanoate (n-C16:0) → AMP + Phosphatidylethanolamine (dihexadecanoyl, n-C16:0) + Diphosphate  (cytosol)
   Genes: k141_128_123 or k141_96_17
   MetaNetX MNXR94760

3. 2-acyl-glycerophospho-ethanolamine acyltransferase (n-C18:0) (2AGPEAT180), EC 2.3.1.40
   2-Acyl-sn-glycero-3-phosphoethanolamine (n-C18:0) + ATP + Octadecanoate (n-C18:0) → AMP + Phosphatidylethanolamine (dioctadecanoyl, n-C18:0) + Diphosphate  (cytosol)
   Genes: k141_128_123 or k141_96_17
   MetaNetX MNXR94762

4. 2-acyl-glycerophospho-ethanolamine acyltransferase (n-C18:1) (2AGPEAT181)
   2-Acyl-sn-glycero-3-phosphoethanolamine (n-C18:1) + ATP + Octadecenoate (n-C18:1) → AMP + Phosphatidylethanolamine (dioctadec-11-enoyl, n-C18:1) + Diphosphate  (cytosol)
   Genes: k141_128_123 or k141_96_17
   MetaNetX MNXR94763

5. 2-acyl-glycerophospho-glycerol acyltransferase (n-C18:1) (2AGPGAT181)
   2-Acyl-sn-glycero-3-phosphoglycerol (n-C18:1) + ATP + Octadecenoate (n-C18:1) → AMP + Phosphatidylglycerol (dioctadec-11-enoyl, n-C18:1) + Diphosphate  (cytosol)
   Genes: k141_128_123 or k141_96_17
   MetaNetX MNXR94777

6. Acyl-(acyl carrier protein):phosphate acyltransferase (C12:0) (ACPPAT120)
   Dodecanoyl-ACP (n-C12:0ACP) + H+ + Phosphate → Acyl carrier protein + Dodecanoly-phosphate (n-C12:0)  (cytosol)
   Genes: k141_152_59
   MetaNetX MNXR95395

7. Acylphosphatase (C12:0) (APH120)
   Dodecanoly-phosphate (n-C12:0) + H2O → Dodecanoate (n-C12:0) + 2 H+ + Phosphate  (cytosol)
   MetaNetX MNXR95876

8. 2-acyl-glycerophospho-ethanolamine acyltransferase (n-C12:0) (2AGPEAT120)
   2-Acyl-sn-glycero-3-phosphoethanolamine (n-C12:0) + ATP + Dodecanoate (n-C12:0) → AMP + Phosphatidylethanolamine (didodecanoyl, n-C12:0) + Diphosphate  (cytosol)
   Genes: k141_128_123 or k141_96_17
   MetaNetX MNXR94757

9. 2-acyl-glycerophospho-glycerol acyltransferase (n-C12:0) (2AGPGAT120)
   2-Acyl-sn-glycero-3-phosphoglycerol (n-C12:0) + ATP + Dodecanoate (n-C12:0) → AMP + Phosphatidylglycerol (didodecanoyl, n-C12:0) + Diphosphate  (cytosol)
   Genes: k141_128_123 or k141_96_17
   MetaNetX MNXR94771

10. Acyl-(acyl carrier protein):phosphate acyltransferase (C14:1) (ACPPAT141)
   H+ + Phosphate + Cis-tetradec-7-enoyl-[acyl-carrier protein] (n-C14:1) → Acyl carrier protein + Tetradecanoyl-phosphate (n-C14:1)  (cytosol)
   Genes: k141_152_59
   MetaNetX MNXR95397

11. Acylphosphatase (C14:1) (APH141)
   H2O + Tetradecanoyl-phosphate (n-C14:1) → 2 H+ + Phosphate + Tetradecenoate (n-C14:1)  (cytosol)
   MetaNetX MNXR95878

12. 2-acyl-glycerophospho-ethanolamine acyltransferase (n-C14:1) (2AGPEAT141)
   2-Acyl-sn-glycero-3-phosphoethanolamine (n-C14:1) + ATP + Tetradecenoate (n-C14:1) → AMP + Phosphatidylethanolamine (ditetradec-7-enoyl, n-C14:1) + Diphosphate  (cytosol)
   Genes: k141_128_123 or k141_96_17
   MetaNetX MNXR94759

13. 2-acyl-glycerophospho-glycerol acyltransferase (n-C14:1) (2AGPGAT141)
   2-Acyl-sn-glycero-3-phosphoglycerol (n-C14:1) + ATP + Tetradecenoate (n-C14:1) → AMP + Phosphatidylglycerol (ditetradec-7-enoyl, n-C14:1) + Diphosphate  (cytosol)
   Genes: k141_128_123 or k141_96_17
   MetaNetX MNXR94773

14. Acyl-(acyl carrier protein):phosphate acyltransferase (C16:1) (ACPPAT161)
   H+ + Cis-hexadec-9-enoyl-[acyl-carrier protein] (n-C16:1) + Phosphate → Acyl carrier protein + Hexadecanoyl-phosphate (n-C16:1)  (cytosol)
   Genes: k141_152_59
   MetaNetX MNXR95399

15. Acylphosphatase (C16:1) (APH161)
   H2O + Hexadecanoyl-phosphate (n-C16:1) → 2 H+ + Hexadecenoate (n-C16:1) + Phosphate  (cytosol)
   MetaNetX MNXR95880

16. 2-acyl-glycerophospho-ethanolamine acyltransferase (n-C16:1) (2AGPEAT161)
   2-Acyl-sn-glycero-3-phosphoethanolamine (n-C16:1) + ATP + Hexadecenoate (n-C16:1) → AMP + Phosphatidylethanolamine (dihexadec-9enoyl, n-C16:1) + Diphosphate  (cytosol)
   Genes: k141_128_123 or k141_96_17
   MetaNetX MNXR94761

17. 2-acyl-glycerophospho-glycerol acyltransferase (n-C16:1) (2AGPGAT161)
   2-Acyl-sn-glycero-3-phosphoglycerol (n-C16:1) + ATP + Hexadecenoate (n-C16:1) → AMP + Phosphatidylglycerol (dihexadec-9-enoyl, n-C16:1) + Diphosphate  (cytosol)
   Genes: k141_128_123 or k141_96_17
   MetaNetX MNXR94775

18. Glycerol 3 phosphate dehydrogenase  NAD (G3PD1ir), EC 1.1.1.8, 1.1.1.94
   Dihydroxyacetone phosphate + H+ + NADH ⇌ Glycerol 3-phosphate + NAD+  (cytosol)
   Genes: k141_91_247
   Rhea 11092, 11093; KEGG R00842; MetaNetX MNXR99876

19. Glycerol-3-phosphate acyltransferase (C12:0) (G3PAT120), EC 2.3.1.15
   Dodecanoyl-ACP (n-C12:0ACP) + Glycerol 3-phosphate → 1-dodecanoyl-sn-glycerol 3-phosphate + Acyl carrier protein  (cytosol)
   Genes: k141_152_59
   MetaNetX MNXR99854

20. 1-tetradecanoyl-sn-glycerol 3-phosphate O-acyltransferase (n-C12:0) (AGPAT120), EC 2.3.1.51
   1-dodecanoyl-sn-glycerol 3-phosphate + Dodecanoyl-ACP (n-C12:0ACP) → Acyl carrier protein + 1,2-didodecanoyl-sn-glycerol 3-phosphate  (cytosol)
   Genes: k141_112_34 or k141_48_96
   MetaNetX MNXR95558

21. CDP-diacylglycerol synthetase (n-C12:0) (DASYN120), EC 2.7.7.41
   CTP + H+ + 1,2-didodecanoyl-sn-glycerol 3-phosphate → CDP-1,2-didodecanoylglycerol + Diphosphate  (cytosol)
   Genes: k141_17_22 or k141_48_95
   MetaNetX MNXR97154

22. Phosphatidylglycerol synthase (n-C12:0) (PGSA120), EC 2.7.8.5
   CDP-1,2-didodecanoylglycerol + Glycerol 3-phosphate → CMP + H+ + Phosphatidylglycerophosphate (didodecanoyl, n-C12:0)  (cytosol)
   Genes: k141_31_21
   MetaNetX MNXR102589

23. Phosphatidylglycerol phosphate phosphatase (n-C14:0) (PGPP120), EC 3.1.3.27
   H2O + Phosphatidylglycerophosphate (didodecanoyl, n-C12:0) → Phosphatidylglycerol (didodecanoyl, n-C12:0) + Phosphate  (cytosol)
   Genes: k141_139_14 or k141_32_9
   MetaNetX MNXR102560

24. Phosphatidylserine syntase (n-C12:0) (PSSA120), EC 2.7.8.8
   CDP-1,2-didodecanoylglycerol + L-Serine → CMP + H+ + Phosphatidylserine (didodecanoyl, n-C12:0)  (cytosol)
   Genes: k141_37_29
   MetaNetX MNXR103266

25. Phosphatidylserine decarboxylase (n-C12:0) (PSD120), EC 4.1.1.65
   H+ + Phosphatidylserine (didodecanoyl, n-C12:0) → CO2 + Phosphatidylethanolamine (didodecanoyl, n-C12:0)  (cytosol)
   Genes: k141_37_30
   MetaNetX MNXR103229

26. Phosphatidate phosphatase (n-C12:0) (PAPA120)
   H2O + 1,2-didodecanoyl-sn-glycerol 3-phosphate → 1,2-Diacyl-sn-glycerol (didodecanoyl, n-C12:0) + Phosphate  (cytosol)
   Genes: k141_32_9
   MetaNetX MNXR102347

27. Diacylglycerol kinase (n-C12:0) (DAGK120)
   1,2-Diacyl-sn-glycerol (didodecanoyl, n-C12:0) + ATP → ADP + H+ + 1,2-didodecanoyl-sn-glycerol 3-phosphate  (cytosol)
   MetaNetX MNXR97091

28. Glycerol-3-phosphate acyltransferase (C14:1) (G3PAT141), EC 2.3.1.15
   Glycerol 3-phosphate + Cis-tetradec-7-enoyl-[acyl-carrier protein] (n-C14:1) → 1-tetradec-7-enoyl-sn-glycerol 3-phosphate + Acyl carrier protein  (cytosol)
   Genes: k141_152_59
   MetaNetX MNXR99856

29. 1-tetradec-7-enoyl-sn-glycerol 3-phosphate O-acyltransferase (n-C14:1) (AGPAT141), EC 2.3.1.51
   1-tetradec-7-enoyl-sn-glycerol 3-phosphate + Cis-tetradec-7-enoyl-[acyl-carrier protein] (n-C14:1) → Acyl carrier protein + 1,2-ditetradec-7-enoyl-sn-glycerol 3-phosphate  (cytosol)
   Genes: k141_112_34
   MetaNetX MNXR95560

30. CDP-diacylglycerol synthetase (n-C14:1) (DASYN141), EC 2.7.7.41
   CTP + H+ + 1,2-ditetradec-7-enoyl-sn-glycerol 3-phosphate → CDP-1,2-ditetradec-7-enoylglycerol + Diphosphate  (cytosol)
   Genes: k141_17_22 or k141_48_95
   MetaNetX MNXR97156

31. Phosphatidylglycerol synthase (n-C14:1) (PGSA141)
   CDP-1,2-ditetradec-7-enoylglycerol + Glycerol 3-phosphate → CMP + H+ + Phosphatidylglycerophosphate (ditetradec-7-enoyl, n-C14:1)  (cytosol)
   Genes: k141_31_21
   MetaNetX MNXR102591

32. Phosphatidylglycerol phosphate phosphatase (n-C14:1) (PGPP141)
   H2O + Phosphatidylglycerophosphate (ditetradec-7-enoyl, n-C14:1) → Phosphatidylglycerol (ditetradec-7-enoyl, n-C14:1) + Phosphate  (cytosol)
   Genes: k141_139_14 or k141_32_9
   MetaNetX MNXR102562

33. Phosphatidylserine syntase (n-C14:1) (PSSA141)
   CDP-1,2-ditetradec-7-enoylglycerol + L-Serine → CMP + H+ + Phosphatidylserine (ditetradec-7-enoyl, n-C14:1)  (cytosol)
   Genes: k141_37_29
   MetaNetX MNXR103268

34. Phosphatidylserine decarboxylase (n-C14:1) (PSD141)
   H+ + Phosphatidylserine (ditetradec-7-enoyl, n-C14:1) → CO2 + Phosphatidylethanolamine (ditetradec-7-enoyl, n-C14:1)  (cytosol)
   Genes: k141_37_30
   MetaNetX MNXR103231

35. Phosphatidate phosphatase (n-C14:1) (PAPA141)
   H2O + 1,2-ditetradec-7-enoyl-sn-glycerol 3-phosphate → 1,2-Diacyl-sn-glycerol (ditetradec-7-enoyl, n-C14:1) + Phosphate  (cytosol)
   Genes: k141_32_9
   MetaNetX MNXR102349

36. Diacylglycerol kinase (n-C14:1) (DAGK141)
   1,2-Diacyl-sn-glycerol (ditetradec-7-enoyl, n-C14:1) + ATP → ADP + H+ + 1,2-ditetradec-7-enoyl-sn-glycerol 3-phosphate  (cytosol)
   MetaNetX MNXR97093

37. Glycerol-3-phosphate acyltransferase (C16:1) (G3PAT161), EC 2.3.1.15
   Glycerol 3-phosphate + Cis-hexadec-9-enoyl-[acyl-carrier protein] (n-C16:1) → 1-hexadec-9-enoyl-sn-glycerol 3-phosphate + Acyl carrier protein  (cytosol)
   Genes: k141_152_59
   MetaNetX MNXR99859

38. 1-hexadec-7-enoyl-sn-glycerol 3-phosphate O-acyltransferase (n-C16:1) (AGPAT161), EC 2.3.1.51
   1-hexadec-9-enoyl-sn-glycerol 3-phosphate + Cis-hexadec-9-enoyl-[acyl-carrier protein] (n-C16:1) → Acyl carrier protein + 1,2-dihexadec-9-enoyl-sn-glycerol 3-phosphate  (cytosol)
   Genes: k141_112_34 or k141_48_96
   MetaNetX MNXR95564

39. CDP-diacylglycerol synthetase (n-C16:1) (DASYN161), EC 2.7.7.41
   CTP + H+ + 1,2-dihexadec-9-enoyl-sn-glycerol 3-phosphate → CDP-1,2-dihexadec-9-enoylglycerol + Diphosphate  (cytosol)
   Genes: k141_17_22 or k141_48_95
   MetaNetX MNXR97159

40. Phosphatidylglycerol synthase (n-C16:1) (PGSA161), EC 2.7.8.5
   CDP-1,2-dihexadec-9-enoylglycerol + Glycerol 3-phosphate → CMP + H+ + Phosphatidylglycerophosphate (dihexadec-9-enoyl, n-C16:1)  (cytosol)
   Genes: k141_31_21
   MetaNetX MNXR102594

41. Phosphatidylglycerol phosphate phosphatase (n-C16:1) (PGPP161), EC 3.1.3.27
   H2O + Phosphatidylglycerophosphate (dihexadec-9-enoyl, n-C16:1) → Phosphatidylglycerol (dihexadec-9-enoyl, n-C16:1) + Phosphate  (cytosol)
   Genes: k141_139_14 or k141_32_9
   MetaNetX MNXR102565

42. Phosphatidylserine syntase (n-C16:1) (PSSA161), EC 2.7.8.8
   CDP-1,2-dihexadec-9-enoylglycerol + L-Serine → CMP + H+ + Phosphatidylserine (dihexadec-9-enoyl, n-C16:1)  (cytosol)
   Genes: k141_37_29
   MetaNetX MNXR103270

43. Phosphatidylserine decarboxylase (n-C16:1) (PSD161), EC 4.1.1.65
   H+ + Phosphatidylserine (dihexadec-9-enoyl, n-C16:1) → CO2 + Phosphatidylethanolamine (dihexadec-9enoyl, n-C16:1)  (cytosol)
   Genes: k141_37_30
   MetaNetX MNXR103233

44. Phosphatidate phosphatase (n-C16:1) (PAPA161)
   H2O + 1,2-dihexadec-9-enoyl-sn-glycerol 3-phosphate → 1,2-Diacyl-sn-glycerol (dihexadec-9-enoyl, n-C16:1) + Phosphate  (cytosol)
   Genes: k141_32_9
   MetaNetX MNXR102353

45. Diacylglycerol kinase (n-C16:1) (DAGK161)
   1,2-Diacyl-sn-glycerol (dihexadec-9-enoyl, n-C16:1) + ATP → ADP + H+ + 1,2-dihexadec-9-enoyl-sn-glycerol 3-phosphate  (cytosol)
   MetaNetX MNXR97097

46. Phosphatidylglycerol synthase (n-C14:0) (PGSA140)
   CDP-1,2-ditetradecanoylglycerol + Glycerol 3-phosphate → CMP + H+ + Phosphatidylglycerophosphate (ditetradecanoyl, n-C14:0)  (cytosol)
   Genes: k141_31_21
   MetaNetX MNXR102590

47. Phosphatidylglycerol phosphate phosphatase (n-C14:0) (PGPP140)
   H2O + Phosphatidylglycerophosphate (ditetradecanoyl, n-C14:0) → Phosphatidylglycerol (ditetradecanoyl, n-C14:0) + Phosphate  (cytosol)
   Genes: k141_139_14 or k141_32_9
   MetaNetX MNXR102561

48. Phosphatidylglycerol synthase (n-C16:0) (PGSA160), EC 2.7.8.5
   CDP-1,2-dihexadecanoylglycerol + Glycerol 3-phosphate → CMP + H+ + Phosphatidylglycerophosphate (dihexadecanoyl, n-C16:0)  (cytosol)
   Genes: k141_139_12 or k141_31_21
   MetaNetX MNXR102592

49. Phosphatidylglycerol phosphate phosphatase (n-C16:0) (PGPP160), EC 3.1.3.27
   H2O + Phosphatidylglycerophosphate (dihexadecanoyl, n-C16:0) → Phosphatidylglycerol (dihexadecanoyl, n-C16:0) + Phosphate  (cytosol)
   Genes: k141_139_14 or k141_32_9
   MetaNetX MNXR102563

50. Cardiolipin synthase (n-C16:0) (CLPNS160)
   2 Phosphatidylglycerol (dihexadecanoyl, n-C16:0) ⇌ Cardiolipin (tetrahexadecanoyl, n-C16:0) + Glycerol  (cytosol)
   Genes: k141_17_50
   MetaNetX MNXR96784

51. Phosphatidylglycerol synthase (n-C18:0) (PGSA180), EC 2.7.8.5
   CDP-1,2-dioctadecanoylglycerol + Glycerol 3-phosphate → CMP + H+ + Phosphatidylglycerophosphate (dioctadecanoyl, n-C18:0)  (cytosol)
   Genes: k141_31_21
   MetaNetX MNXR102595

52. Phosphatidylglycerol phosphate phosphatase (n-C18:0) (PGPP180), EC 3.1.3.27
   H2O + Phosphatidylglycerophosphate (dioctadecanoyl, n-C18:0) → Phosphatidylglycerol (dioctadecanoyl, n-C18:0) + Phosphate  (cytosol)
   Genes: k141_139_14 or k141_32_9
   MetaNetX MNXR102566

53. Phosphatidylglycerol synthase (n-C18:1) (PGSA181), EC 2.7.8.5
   CDP-1,2-dioctadec-11-enoylglycerol + Glycerol 3-phosphate → CMP + H+ + Phosphatidylglycerophosphate (dioctadec-11-enoyl, n-C18:1)  (cytosol)
   Genes: k141_31_21
   MetaNetX MNXR102596

54. Phosphatidylglycerol phosphate phosphatase (n-C18:1) (PGPP181), EC 3.1.3.27
   H2O + Phosphatidylglycerophosphate (dioctadec-11-enoyl, n-C18:1) → Phosphatidylglycerol (dioctadec-11-enoyl, n-C18:1) + Phosphate  (cytosol)
   Genes: k141_139_14 or k141_32_9
   MetaNetX MNXR102567

55. Glycerophosphodiester phosphodiesterase (Glycerophosphoglycerol) (GPDDA4), EC 3.1.4.46
   Glycerophosphoglycerol + H2O → Glycerol 3-phosphate + Glycerol + H+  (cytosol)
   Genes: k141_108_55 or k141_112_157 or k141_112_158
   MetaNetX MNXR100413

56. Lysophospholipase L2 (2-acylglycerophosphoethanolamine, n-C12:0) (LPLIPAL2E120)
   2-Acyl-sn-glycero-3-phosphoethanolamine (n-C12:0) + H2O → Dodecanoate (n-C12:0) + Sn-Glycero-3-phosphoethanolamine + H+  (cytosol)
   MetaNetX MNXR101183

57. Glycerophosphodiester phosphodiesterase (Glycerophosphoethanolamine) (GPDDA2), EC 3.1.4.2, 3.1.4.46
   Sn-Glycero-3-phosphoethanolamine + H2O → Ethanolamine + Glycerol 3-phosphate + H+  (cytosol)
   Genes: k141_108_55 or k141_112_157 or k141_112_158 or k141_112_69
   Rhea 29319, 29320; KEGG R01470; MetaNetX MNXR100411

58. Lysophospholipase L2 (2-acylglycerophosphoethanolamine, n-C14:1) (LPLIPAL2E141)
   2-Acyl-sn-glycero-3-phosphoethanolamine (n-C14:1) + H2O → Sn-Glycero-3-phosphoethanolamine + H+ + Tetradecenoate (n-C14:1)  (cytosol)
   MetaNetX MNXR101185

59. Lysophospholipase L2 (2-acylglycerophosphoethanolamine, n-C16:1) (LPLIPAL2E161)
   2-Acyl-sn-glycero-3-phosphoethanolamine (n-C16:1) + H2O → Sn-Glycero-3-phosphoethanolamine + H+ + Hexadecenoate (n-C16:1)  (cytosol)
   MetaNetX MNXR101187

60. Phosphatidylglycerol phosphate phosphatase (periplasm, n-C14:0) (PGPP120pp), EC 3.1.3.27
   H2O + Phosphatidylglycerophosphate (didodecanoyl, n-C12:0) → Phosphatidylglycerol (didodecanoyl, n-C12:0) + Phosphate  (periplasm)
   Genes: k141_139_14 or k141_32_9
   MetaNetX MNXR102560

61. Cardiolipin synthase (periplasmic, n-C12:0) (CLPNS120pp)
   2 Phosphatidylglycerol (didodecanoyl, n-C12:0) ⇌ Cardiolipin (tetradodecanoyl, n-C12:0) + Glycerol  (periplasm)
   Genes: k141_132_27 or k141_17_50 or k141_91_172
   MetaNetX MNXR96781

62. Cardiolipin hydrolase (periplasm, n-C12:0) (CLPNH120pp)
   Cardiolipin (tetradodecanoyl, n-C12:0) + H2O → H+ + 1,2-didodecanoyl-sn-glycerol 3-phosphate + Phosphatidylglycerol (didodecanoyl, n-C12:0)  (periplasm)
   MetaNetX MNXR96774

63. Phosphatidate phosphatase (periplasmic, n-C12:0) (PAPA120pp)
   H2O + 1,2-didodecanoyl-sn-glycerol 3-phosphate → 1,2-Diacyl-sn-glycerol (didodecanoyl, n-C12:0) + Phosphate  (periplasm)
   Genes: k141_32_9
   MetaNetX MNXR102347

64. Phospholipase A1 (phosphatidylglycerol, n-C12:0) (periplasm) (PLIPA1G120pp)
   H2O + Phosphatidylglycerol (didodecanoyl, n-C12:0) → 2-Acyl-sn-glycero-3-phosphoglycerol (n-C12:0) + Dodecanoate (n-C12:0) + H+  (periplasm)
   MetaNetX MNXR102981

65. Cardiolipin synthase (periplasmic, n-C14:0) (CLPNS140pp)
   2 Phosphatidylglycerol (ditetradecanoyl, n-C14:0) ⇌ Cardiolipin (tetratetradecanoyl, n-C14:0) + Glycerol  (periplasm)
   Genes: k141_132_27 or k141_17_50 or k141_91_172
   MetaNetX MNXR96782

66. Cardiolipin hydrolase (periplasm, n-C14:0) (CLPNH140pp)
   Cardiolipin (tetratetradecanoyl, n-C14:0) + H2O → H+ + 1,2-ditetradecanoyl-sn-glycerol 3-phosphate + Phosphatidylglycerol (ditetradecanoyl, n-C14:0)  (periplasm)
   MetaNetX MNXR96775

67. Phosphatidate phosphatase (periplasmic, n-C14:0) (PAPA140pp)
   H2O + 1,2-ditetradecanoyl-sn-glycerol 3-phosphate → 1,2-Diacyl-sn-glycerol (ditetradecanoyl, n-C14:0) + Phosphate  (periplasm)
   Genes: k141_32_9
   MetaNetX MNXR102348

68. Cardiolipin synthase (periplasmic, n-C14:1) (CLPNS141pp)
   2 Phosphatidylglycerol (ditetradec-7-enoyl, n-C14:1) ⇌ Cardiolipin (tetratetradec-7-enoyl, n-C14:1) + Glycerol  (periplasm)
   Genes: k141_132_27 or k141_17_50 or k141_91_172
   MetaNetX MNXR96783

69. Cardiolipin hydrolase (periplasm, n-C14:1) (CLPNH141pp)
   Cardiolipin (tetratetradec-7-enoyl, n-C14:1) + H2O → H+ + 1,2-ditetradec-7-enoyl-sn-glycerol 3-phosphate + Phosphatidylglycerol (ditetradec-7-enoyl, n-C14:1)  (periplasm)
   MetaNetX MNXR96776

70. Phosphatidate phosphatase (periplasmic, n-C14:1) (PAPA141pp)
   H2O + 1,2-ditetradec-7-enoyl-sn-glycerol 3-phosphate → 1,2-Diacyl-sn-glycerol (ditetradec-7-enoyl, n-C14:1) + Phosphate  (periplasm)
   Genes: k141_32_9
   MetaNetX MNXR102349

71. Phospholipase A1 (phosphatidylglycerol, n-C14:1) (periplasm) (PLIPA1G141pp)
   H2O + Phosphatidylglycerol (ditetradec-7-enoyl, n-C14:1) → 2-Acyl-sn-glycero-3-phosphoglycerol (n-C14:1) + H+ + Tetradecenoate (n-C14:1)  (periplasm)
   MetaNetX MNXR102983

72. Cardiolipin synthase (periplasmic, n-C16:0) (CLPNS160pp)
   2 Phosphatidylglycerol (dihexadecanoyl, n-C16:0) ⇌ Cardiolipin (tetrahexadecanoyl, n-C16:0) + Glycerol  (periplasm)
   Genes: k141_132_27 or k141_17_50 or k141_91_172
   MetaNetX MNXR96784

73. Cardiolipin hydrolase (periplasm, n-C16:0) (CLPNH160pp)
   Cardiolipin (tetrahexadecanoyl, n-C16:0) + H2O → H+ + 1,2-dihexadecanoyl-sn-glycerol 3-phosphate + Phosphatidylglycerol (dihexadecanoyl, n-C16:0)  (periplasm)
   MetaNetX MNXR96777

74. Phosphatidate phosphatase (periplasmic, n-C16:0) (PAPA160pp), EC 3.1.3.4
   H2O + 1,2-dihexadecanoyl-sn-glycerol 3-phosphate → 1,2-Diacyl-sn-glycerol (dihexadecanoyl, n-C16:0) + Phosphate  (periplasm)
   Genes: k141_32_9
   MetaNetX MNXR102350

75. Cardiolipin synthase (periplasmic, n-C16:1) (CLPNS161pp)
   2 Phosphatidylglycerol (dihexadec-9-enoyl, n-C16:1) ⇌ Cardiolipin (tetrahexadec-9-enoyl, n-C16:1) + Glycerol  (periplasm)
   Genes: k141_132_27 or k141_17_50 or k141_91_172
   MetaNetX MNXR96786

76. Cardiolipin hydrolase (periplasm, n-C16:1) (CLPNH161pp)
   Cardiolipin (tetrahexadec-9-enoyl, n-C16:1) + H2O → H+ + 1,2-dihexadec-9-enoyl-sn-glycerol 3-phosphate + Phosphatidylglycerol (dihexadec-9-enoyl, n-C16:1)  (periplasm)
   MetaNetX MNXR96778

77. Phosphatidate phosphatase (periplasmic, n-C16:1) (PAPA161pp)
   H2O + 1,2-dihexadec-9-enoyl-sn-glycerol 3-phosphate → 1,2-Diacyl-sn-glycerol (dihexadec-9-enoyl, n-C16:1) + Phosphate  (periplasm)
   Genes: k141_32_9
   MetaNetX MNXR102353

78. Phospholipase A1 (phosphatidylglycerol, n-C16:1) (periplasm) (PLIPA1G161pp)
   H2O + Phosphatidylglycerol (dihexadec-9-enoyl, n-C16:1) → 2-Acyl-sn-glycero-3-phosphoglycerol (n-C16:1) + H+ + Hexadecenoate (n-C16:1)  (periplasm)
   MetaNetX MNXR102985

79. Cardiolipin synthase (periplasmic, n-C18:0) (CLPNS180pp)
   2 Phosphatidylglycerol (dioctadecanoyl, n-C18:0) ⇌ Cardiolipin (tetraoctadecanoyl, n-C18:0) + Glycerol  (periplasm)
   Genes: k141_132_27 or k141_17_50 or k141_91_172
   MetaNetX MNXR96787

80. Cardiolipin hydrolase (periplasm, n-C18:0) (CLPNH180pp)
   Cardiolipin (tetraoctadecanoyl, n-C18:0) + H2O → H+ + 1,2-dioctadecanoyl-sn-glycerol 3-phosphate + Phosphatidylglycerol (dioctadecanoyl, n-C18:0)  (periplasm)
   MetaNetX MNXR96779

81. Phosphatidate phosphatase (periplasmic, n-C18:0) (PAPA180pp)
   H2O + 1,2-dioctadecanoyl-sn-glycerol 3-phosphate → 1,2-Diacyl-sn-glycerol (dioctadecanoyl, n-C18:0) + Phosphate  (periplasm)
   Genes: k141_32_9
   MetaNetX MNXR102354

82. Cardiolipin synthase (periplasmic, n-C18:1) (CLPNS181pp)
   2 Phosphatidylglycerol (dioctadec-11-enoyl, n-C18:1) ⇌ Cardiolipin (tetraoctadec-11-enoyl, n-C18:1) + Glycerol  (periplasm)
   Genes: k141_132_27 or k141_17_50 or k141_91_172
   MetaNetX MNXR96788

83. Cardiolipin hydrolase (periplasm, n-C18:1) (CLPNH181pp)
   Cardiolipin (tetraoctadec-11-enoyl, n-C18:1) + H2O → H+ + 1,2-dioctadec-11-enoyl-sn-glycerol 3-phosphate + Phosphatidylglycerol (dioctadec-11-enoyl, n-C18:1)  (periplasm)
   MetaNetX MNXR96780

84. Phosphatidate phosphatase (periplasmic, n-C18:1) (PAPA181pp)
   H2O + 1,2-dioctadec-11-enoyl-sn-glycerol 3-phosphate → 1,2-Diacyl-sn-glycerol (dioctadec-11-enoyl, n-C18:1) + Phosphate  (periplasm)
   Genes: k141_32_9
   MetaNetX MNXR102356

85. Phospholipase A1  phosphatidylglycerol  n C181   periplasm (PLIPA1G181d11pp)
   H2O + Phosphatidylglycerol (dioctadec-11-enoyl, n-C18:1) → 2-Acyl-sn-glycero-3-phosphoglycerol (n-C18:1) + H+ + Vaccenic acid  (periplasm)

86. Phosphatidylglycerol phosphate phosphatase (periplasm, n-C14:0) (PGPP140pp)
   H2O + Phosphatidylglycerophosphate (ditetradecanoyl, n-C14:0) → Phosphatidylglycerol (ditetradecanoyl, n-C14:0) + Phosphate  (periplasm)
   Genes: k141_139_14 or k141_32_9
   MetaNetX MNXR102561

87. Phosphatidylglycerol phosphate phosphatase (periplasm, n-C14:1) (PGPP141pp)
   H2O + Phosphatidylglycerophosphate (ditetradec-7-enoyl, n-C14:1) → Phosphatidylglycerol (ditetradec-7-enoyl, n-C14:1) + Phosphate  (periplasm)
   Genes: k141_139_14 or k141_32_9
   MetaNetX MNXR102562

88. Phosphatidylglycerol phosphate phosphatase (periplasm, n-C16:0) (PGPP160pp), EC 3.1.3.27
   H2O + Phosphatidylglycerophosphate (dihexadecanoyl, n-C16:0) → Phosphatidylglycerol (dihexadecanoyl, n-C16:0) + Phosphate  (periplasm)
   Genes: k141_139_14 or k141_32_9
   MetaNetX MNXR102563

89. Phosphatidylglycerol phosphate phosphatase (periplasm, n-C16:1) (PGPP161pp), EC 3.1.3.27
   H2O + Phosphatidylglycerophosphate (dihexadec-9-enoyl, n-C16:1) → Phosphatidylglycerol (dihexadec-9-enoyl, n-C16:1) + Phosphate  (periplasm)
   Genes: k141_139_14 or k141_32_9
   MetaNetX MNXR102565

90. Phosphatidylglycerol phosphate phosphatase (periplasm, n-C18:0) (PGPP180pp), EC 3.1.3.27
   H2O + Phosphatidylglycerophosphate (dioctadecanoyl, n-C18:0) → Phosphatidylglycerol (dioctadecanoyl, n-C18:0) + Phosphate  (periplasm)
   Genes: k141_139_14 or k141_32_9
   MetaNetX MNXR102566

91. Phosphatidylglycerol phosphate phosphatase (periplasm, n-C18:1) (PGPP181pp), EC 3.1.3.27
   H2O + Phosphatidylglycerophosphate (dioctadec-11-enoyl, n-C18:1) → Phosphatidylglycerol (dioctadec-11-enoyl, n-C18:1) + Phosphate  (periplasm)
   Genes: k141_139_14 or k141_32_9
   MetaNetX MNXR102567

92. Phospholipase A1 (phosphatidylethanolamine, n-C12:0) (periplasm) (PLIPA1E120pp)
   H2O + Phosphatidylethanolamine (didodecanoyl, n-C12:0) → 2-Acyl-sn-glycero-3-phosphoethanolamine (n-C12:0) + Dodecanoate (n-C12:0) + H+  (periplasm)
   MetaNetX MNXR102974

93. Phospholipase A1 (phosphatidylethanolamine, n-C14:0) (periplasm) (PLIPA1E140pp)
   H2O + Phosphatidylethanolamine (ditetradecanoyl, n-C14:0) → 2-Acyl-sn-glycero-3-phosphoethanolamine (n-C14:0) + H+ + Tetradecanoate (n-C14:0)  (periplasm)
   MetaNetX MNXR102975

94. Phospholipase A1 (phosphatidylethanolamine, n-C14:1) (periplasm) (PLIPA1E141pp)
   H2O + Phosphatidylethanolamine (ditetradec-7-enoyl, n-C14:1) → 2-Acyl-sn-glycero-3-phosphoethanolamine (n-C14:1) + H+ + Tetradecenoate (n-C14:1)  (periplasm)
   MetaNetX MNXR102976

95. Phospholipase A1 (phosphatidylethanolamine, n-C16:0) (periplasm) (PLIPA1E160pp), EC 3.1.1.32
   H2O + Phosphatidylethanolamine (dihexadecanoyl, n-C16:0) → 2-Acyl-sn-glycero-3-phosphoethanolamine (n-C16:0) + H+ + Hexadecanoate (n-C16:0)  (periplasm)
   MetaNetX MNXR102977

96. Phospholipase A1 (phosphatidylethanolamine, n-C16:1) (periplasm) (PLIPA1E161pp)
   H2O + Phosphatidylethanolamine (dihexadec-9enoyl, n-C16:1) → 2-Acyl-sn-glycero-3-phosphoethanolamine (n-C16:1) + H+ + Hexadecenoate (n-C16:1)  (periplasm)
   MetaNetX MNXR102978

97. Phospholipase A1 (phosphatidylethanolamine, n-C18:0) (periplasm) (PLIPA1E180pp), EC 3.1.1.32
   H2O + Phosphatidylethanolamine (dioctadecanoyl, n-C18:0) → 2-Acyl-sn-glycero-3-phosphoethanolamine (n-C18:0) + H+ + Octadecanoate (n-C18:0)  (periplasm)
   MetaNetX MNXR102979

98. Phospholipase A1 (phosphatidylethanolamine, n-C18:1) (periplasm) (PLIPA1E181pp)
   H2O + Phosphatidylethanolamine (dioctadec-11-enoyl, n-C18:1) → 2-Acyl-sn-glycero-3-phosphoethanolamine (n-C18:1) + H+ + Octadecenoate (n-C18:1)  (periplasm)
   MetaNetX MNXR102980

99. Diacylglycerol kinase (n-C14:0) (DAGK140)
   1,2-Diacyl-sn-glycerol (ditetradecanoyl, n-C14:0) + ATP → ADP + H+ + 1,2-ditetradecanoyl-sn-glycerol 3-phosphate  (cytosol)
   MetaNetX MNXR97092

100. CDP-diacylglycerol synthetase (n-C14:0) (DASYN140), EC 2.7.7.41
   CTP + H+ + 1,2-ditetradecanoyl-sn-glycerol 3-phosphate → CDP-1,2-ditetradecanoylglycerol + Diphosphate  (cytosol)
   Genes: k141_17_22 or k141_48_95
   MetaNetX MNXR97155

101. Phosphatidate phosphatase (n-C14:0) (PAPA140)
   H2O + 1,2-ditetradecanoyl-sn-glycerol 3-phosphate → 1,2-Diacyl-sn-glycerol (ditetradecanoyl, n-C14:0) + Phosphate  (cytosol)
   Genes: k141_32_9
   MetaNetX MNXR102348

102. Diacylglycerol kinase (n-C16:0) (DAGK160), EC 2.7.1.107
   1,2-Diacyl-sn-glycerol (dihexadecanoyl, n-C16:0) + ATP → ADP + H+ + 1,2-dihexadecanoyl-sn-glycerol 3-phosphate  (cytosol)
   MetaNetX MNXR97094

103. CDP-diacylglycerol synthetase (n-C16:0) (DASYN160), EC 2.7.7.41
   CTP + H+ + 1,2-dihexadecanoyl-sn-glycerol 3-phosphate → CDP-1,2-dihexadecanoylglycerol + Diphosphate  (cytosol)
   Genes: k141_17_22 or k141_48_95
   MetaNetX MNXR97157

104. Phosphatidate phosphatase (n-C16:0) (PAPA160), EC 3.1.3.4
   H2O + 1,2-dihexadecanoyl-sn-glycerol 3-phosphate → 1,2-Diacyl-sn-glycerol (dihexadecanoyl, n-C16:0) + Phosphate  (cytosol)
   Genes: k141_32_9
   MetaNetX MNXR102350

105. Diacylglycerol kinase (n-C18:0) (DAGK180)
   1,2-Diacyl-sn-glycerol (dioctadecanoyl, n-C18:0) + ATP → ADP + H+ + 1,2-dioctadecanoyl-sn-glycerol 3-phosphate  (cytosol)
   MetaNetX MNXR97098

106. CDP-diacylglycerol synthetase (n-C18:0) (DASYN180), EC 2.7.7.41
   CTP + H+ + 1,2-dioctadecanoyl-sn-glycerol 3-phosphate → CDP-1,2-dioctadecanoylglycerol + Diphosphate  (cytosol)
   Genes: k141_17_22 or k141_48_95
   MetaNetX MNXR97160

107. Phosphatidate phosphatase (n-C18:0) (PAPA180)
   H2O + 1,2-dioctadecanoyl-sn-glycerol 3-phosphate → 1,2-Diacyl-sn-glycerol (dioctadecanoyl, n-C18:0) + Phosphate  (cytosol)
   Genes: k141_32_9
   MetaNetX MNXR102354

108. Diacylglycerol kinase (n-C18:1) (DAGK181)
   1,2-Diacyl-sn-glycerol (dioctadec-11-enoyl, n-C18:1) + ATP → ADP + H+ + 1,2-dioctadec-11-enoyl-sn-glycerol 3-phosphate  (cytosol)
   MetaNetX MNXR97100

109. CDP-diacylglycerol synthetase (n-C18:1) (DASYN181), EC 2.7.7.41
   CTP + H+ + 1,2-dioctadec-11-enoyl-sn-glycerol 3-phosphate → CDP-1,2-dioctadec-11-enoylglycerol + Diphosphate  (cytosol)
   Genes: k141_17_22 or k141_48_95
   MetaNetX MNXR97161

110. Phosphatidate phosphatase (n-C18:1) (PAPA181)
   H2O + 1,2-dioctadec-11-enoyl-sn-glycerol 3-phosphate → 1,2-Diacyl-sn-glycerol (dioctadec-11-enoyl, n-C18:1) + Phosphate  (cytosol)
   Genes: k141_32_9
   MetaNetX MNXR102356

Genes: k141_128_123, k141_96_17, k141_152_59, k141_112_34, k141_48_96, k141_132_27, k141_17_50, k141_91_172, k141_17_22, k141_48_95, k141_91_247, k141_108_55, k141_112_157, k141_112_158, k141_112_69, k141_32_9, k141_139_14, k141_31_21, k141_139_12, k141_37_30, k141_37_29